4-hydroxymandelate degradation in an organism or community that the file does not name
Subsystem of R_bromii_L263 (cumbof/muODE), a genome-scale metabolic model of an organism or community that the file does not name. It holds 4 reactions and 1 gene.

1. 4-hydroxybenzaldehyde:NAD+ oxidoreductase, EC 1.2.1.64
   H2O + NAD + p-Hydroxybenzaldehyde <-> 2 H+ + NADH + 4-Hydroxybenzoate  (cytosol)
   Genes: NZ_DS480327_1_38

2. 4-Hydroxybenzaldehyde:NADP+ oxidoreductase, EC 1.2.1.96
   H2O + NADP + p-Hydroxybenzaldehyde <-> 2 H+ + NADPH + 4-Hydroxybenzoate  (cytosol)
   Genes: NZ_DS480327_1_38

3. 3-hydroxybenzaldehyde:NAD+ oxidoreductase, EC 1.2.1.64
   H2O + NAD + 3-Hydroxybenzaldehyde <-> 2 H+ + NADH + 3-Hydroxybenzoate  (cytosol)
   Genes: NZ_DS480327_1_38

4. G6PDH1, EC 1.2.1.67
   NAD + D-glucose-6-phosphate -> H+ + NADH + 6-phospho-D-glucono-1-5-lactone  (cytosol)
   Genes: NZ_DS480327_1_38